# Biosynthesis of secondary metabolites - Microcoleus vaginatus (part 2 of 3)
KEGG pathway mvag01110
Organism: Microcoleus vaginatus (Prokaryotes > Bacteria > Cyanobacteriota > Microcoleus)
Genes are placed on KEGG's reference pathway by orthology. The organism may not use every step.

Riboflavin biosynthesis, plants and bacteria, GTP => riboflavin/FMN/FAD (module M00125, partly present):
(3) 5-Amino-6-(5'-phosphoribosylamino)uracil <=> 5-Amino-6-(5'-phospho-D-ribitylamino)uracil. 5-Amino-6-(5'-phospho-D-ribitylamino)uracil + NADP+ <=> 5-Amino-6-(5'-phosphoribosylamino)uracil + NADPH + H+ (R03458, EC 1.1.1.193). Catalysed by diaminohydroxyphosphoribosylaminopyrimidine deaminase / 5-amino-6-(5-phosphoribosylamino)uracil reductase: ribD.
(4) 5-Amino-6-(5'-phospho-D-ribitylamino)uracil <=> 5-Amino-6-(1-D-ribitylamino)uracil. Reaction R07280. No gene is listed for this step.
(5) New starting compound: D-Ribulose 5-phosphate <=> L-3,4-Dihydroxybutan-2-one 4-phosphate. D-Ribulose 5-phosphate <=> L-3,4-Dihydroxybutan-2-one 4-phosphate + Formate (R07281, EC 4.1.99.12). Catalysed by 3,4-dihydroxy 2-butanone 4-phosphate synthase / GTP cyclohydrolase II: ribA.
(6) 5-Amino-6-(1-D-ribitylamino)uracil + L-3,4-Dihydroxybutan-2-one 4-phosphate <=> 6,7-Dimethyl-8-(D-ribityl)lumazine. 5-Amino-6-(1-D-ribitylamino)uracil + L-3,4-Dihydroxybutan-2-one 4-phosphate <=> 6,7-Dimethyl-8-(D-ribityl)lumazine + 2 H2O + Orthophosphate (R04457, EC 2.5.1.78). Catalysed by 6,7-dimethyl-8-ribityllumazine synthase: D0A34_03015.
(7) 6,7-Dimethyl-8-(D-ribityl)lumazine <=> Riboflavin. 2 6,7-Dimethyl-8-(D-ribityl)lumazine <=> Riboflavin + 5-Amino-6-(1-D-ribitylamino)uracil (R00066, EC 2.5.1.9). Catalysed by riboflavin synthase: ribE (D0A34_18375).
(8) Riboflavin <=> FMN. ATP + Riboflavin <=> ADP + FMN (R00549, EC 2.7.1.26). Catalysed by riboflavin kinase / FMN adenylyltransferase: D0A34_17895.
(9) FMN <=> FAD. ATP + FMN <=> Diphosphate + FAD (R00161, EC 2.7.7.2). Catalysed by riboflavin kinase / FMN adenylyltransferase: D0A34_17895.

Tocopherol/tocotorienol biosynthesis, homogentisate + phytyl/geranylgeranyl-PP => tocopherol/tocotorienol (module M00112, partly present):
(1) Phytyl diphosphate + Homogentisate <=> 2-Methyl-6-phytylquinol. Phytyl diphosphate + Homogentisate <=> 2-Methyl-6-phytylquinol + Diphosphate + CO2 (R07500, EC 2.5.1.115). Catalysed by homogentisate phytyltransferase / homogentisate geranylgeranyltransferase: D0A34_10565.
(2) 2-Methyl-6-phytylquinol <=> 2,3-Dimethyl-5-phytylquinol. Reaction R07501. No gene is listed for this step.
(3) 2,3-Dimethyl-5-phytylquinol <=> gamma-Tocopherol. Reaction R07502. No gene is listed for this step.
(4) gamma-Tocopherol <=> alpha-Tocopherol. S-Adenosyl-L-methionine + gamma-Tocopherol <=> S-Adenosyl-L-homocysteine + alpha-Tocopherol (R07236, EC 2.1.1.95). Catalysed by tocopherol O-methyltransferase: D0A34_10570.
(5) From the product of step 1: 2-Methyl-6-phytylquinol <=> delta-Tocopherol. Reaction R07503. No gene is listed for this step.
(6) delta-Tocopherol <=> beta-Tocopherol. delta-Tocopherol + S-Adenosyl-L-methionine <=> beta-Tocopherol + S-Adenosyl-L-homocysteine (R07504, EC 2.1.1.95). Catalysed by tocopherol O-methyltransferase: D0A34_10570.
(7) From the substrate of step 1: Geranylgeranyl diphosphate + Homogentisate <=> 6-Geranylgeranyl-2-methylbenzene-1,4-diol. Geranylgeranyl diphosphate + Homogentisate <=> Diphosphate + 6-Geranylgeranyl-2-methylbenzene-1,4-diol + CO2 (R10708, EC 2.5.1.116). Catalysed by homogentisate phytyltransferase / homogentisate geranylgeranyltransferase: D0A34_10565.
(8) 6-Geranylgeranyl-2-methylbenzene-1,4-diol <=> 6-Geranylgeranyl-2,3-dimethylbenzene-1,4-diol. Reaction R10710. No gene is listed for this step.
(9) 6-Geranylgeranyl-2,3-dimethylbenzene-1,4-diol <=> gamma-Tocotrienol. Reaction R10624. No gene is listed for this step.
(10) gamma-Tocotrienol <=> alpha-Tocotrienol. S-Adenosyl-L-methionine + gamma-Tocotrienol <=> S-Adenosyl-L-homocysteine + alpha-Tocotrienol (R10491, EC 2.1.1.95). Catalysed by tocopherol O-methyltransferase: D0A34_10570.
(11) From the product of step 7: 6-Geranylgeranyl-2-methylbenzene-1,4-diol <=> delta-Tocotrienol. Reaction R10623. No gene is listed for this step.
(12) delta-Tocotrienol <=> beta-Tocotrienol. S-Adenosyl-L-methionine + delta-Tocotrienol <=> S-Adenosyl-L-homocysteine + beta-Tocotrienol (R10492, EC 2.1.1.95). Catalysed by tocopherol O-methyltransferase: D0A34_10570.

Shikimate pathway, phosphoenolpyruvate + erythrose-4P => chorismate (module M00022, partly present):
(1) Phosphoenolpyruvate + D-Erythrose 4-phosphate <=> 2-Dehydro-3-deoxy-D-arabino-heptonate 7-phosphate. Phosphoenolpyruvate + D-Erythrose 4-phosphate + H2O <=> 2-Dehydro-3-deoxy-D-arabino-heptonate 7-phosphate + Orthophosphate (R01826, EC 2.5.1.54). Catalysed by 3-deoxy-7-phosphoheptulonate synthase: aroF (D0A34_12605), aroF (D0A34_20465).
(2) 2-Dehydro-3-deoxy-D-arabino-heptonate 7-phosphate <=> 3-Dehydroquinate. 2-Dehydro-3-deoxy-D-arabino-heptonate 7-phosphate <=> 3-Dehydroquinate + Orthophosphate (R03083, EC 4.2.3.4). Catalysed by 3-dehydroquinate synthase: D0A34_09140.
(3) 3-Dehydroquinate <=> 3-Dehydroshikimate. 3-Dehydroquinate <=> 3-Dehydroshikimate + H2O (R03084, EC 4.2.1.10). Catalysed by 3-dehydroquinate dehydratase II: aroQ (D0A34_09925).
(4) 3-Dehydroshikimate <=> Shikimate. Reaction R02413. No gene is listed for this step.
(5) Shikimate <=> Shikimate 3-phosphate. ATP + Shikimate <=> ADP + Shikimate 3-phosphate (R02412, EC 2.7.1.71). Catalysed by shikimate kinase: D0A34_10765.
(6) Shikimate 3-phosphate <=> 5-O-(1-Carboxyvinyl)-3-phosphoshikimate. Phosphoenolpyruvate + Shikimate 3-phosphate <=> Orthophosphate + 5-O-(1-Carboxyvinyl)-3-phosphoshikimate (R03460, EC 2.5.1.19). Catalysed by 3-phosphoshikimate 1-carboxyvinyltransferase: aroA (D0A34_22300).
(7) 5-O-(1-Carboxyvinyl)-3-phosphoshikimate <=> Chorismate. 5-O-(1-Carboxyvinyl)-3-phosphoshikimate <=> Chorismate + Orthophosphate (R01714, EC 4.2.3.5). Catalysed by chorismate synthase: D0A34_09395.

Ubiquinone biosynthesis, prokaryotes, chorismate (+ polyprenyl-PP) => ubiquinol (module M00117, partly present):
(1) Chorismate <=> 4-Hydroxybenzoate. 4-Hydroxybenzoate + Pyruvate <=> Chorismate (R01302, EC 4.1.3.40). Catalysed by chorismate lyase: D0A34_11260.
(2) 4-Hydroxybenzoate + all-trans-Polyprenyl diphosphate <=> 4-Hydroxy-3-polyprenylbenzoate. Reaction R05000. No gene is listed for this step.
(3) 4-Hydroxy-3-polyprenylbenzoate <=> 2-Polyprenylphenol. 2-Polyprenylphenol + CO2 <=> 4-Hydroxy-3-polyprenylbenzoate (R04985, EC 4.1.1.98). Catalysed by 4-hydroxy-3-polyprenylbenzoate decarboxylase: D0A34_18470; flavin prenyltransferase: D0A34_10775.
(4) 2-Polyprenylphenol <=> 2-Polyprenyl-6-hydroxyphenol. Reaction R08768. No gene is listed for this step.
(5) 2-Polyprenyl-6-hydroxyphenol <=> 2-Polyprenyl-6-methoxyphenol. 2-Polyprenyl-6-hydroxyphenol + S-Adenosyl-L-methionine <=> 2-Polyprenyl-6-methoxyphenol + S-Adenosyl-L-homocysteine (R08769, EC 2.1.1.222). Catalysed by 2-polyprenyl-6-hydroxyphenyl methylase / 3-demethylubiquinone-9 3-methyltransferase: ubiG (D0A34_02685).
(6) 2-Polyprenyl-6-methoxyphenol <=> 2-Methoxy-6-all-trans-polyprenyl-1,4-benzoquinol. 2-Polyprenyl-6-methoxyphenol + Oxygen <=> 2-Methoxy-6-all-trans-polyprenyl-1,4-benzoquinol + H2O (R12658, EC 1.14.13.-). Catalysed by 2-octaprenyl-6-methoxyphenol hydroxylase: D0A34_18935.
(7) 2-Methoxy-6-all-trans-polyprenyl-1,4-benzoquinol <=> 5-Methoxy-2-methyl-3-(all-trans-polyprenyl)benzene-1,4-diol. Reaction R09737. No gene is listed for this step.
(8) 5-Methoxy-2-methyl-3-(all-trans-polyprenyl)benzene-1,4-diol <=> 3-Demethylubiquinol. Reaction R12067. No gene is listed for this step.
(9) 3-Demethylubiquinol <=> Ubiquinol. S-Adenosyl-L-methionine + 3-Demethylubiquinol <=> S-Adenosyl-L-homocysteine + Ubiquinol (R12657, EC 2.1.1.64). Catalysed by 2-polyprenyl-6-hydroxyphenyl methylase / 3-demethylubiquinone-9 3-methyltransferase: ubiG.

Pantothenate biosynthesis, valine/L-aspartate => pantothenate (module M00119, partly present):
(1) L-Valine <=> 3-Methyl-2-oxobutanoic acid. Reaction R01214 (D0A34_03515), as in step 5 of module M00019.
(2) 3-Methyl-2-oxobutanoic acid <=> 2-Dehydropantoate. 5,10-Methylenetetrahydrofolate + 3-Methyl-2-oxobutanoic acid + H2O <=> Tetrahydrofolate + 2-Dehydropantoate (R01226, EC 2.1.2.11). Catalysed by 3-methyl-2-oxobutanoate hydroxymethyltransferase: panB (D0A34_25515).
(3) 2-Dehydropantoate <=> (R)-Pantoate. (R)-Pantoate + NADP+ <=> 2-Dehydropantoate + NADPH + H+ (R02472, EC 1.1.1.169). Catalysed by 2-dehydropantoate 2-reductase: D0A34_26180.
(4) New starting compound: L-Aspartate <=> beta-Alanine. L-Aspartate <=> beta-Alanine + CO2 (R00489, EC 4.1.1.15). Catalysed by glutamate decarboxylase: panP (D0A34_00005).
(5) (R)-Pantoate + beta-Alanine <=> Pantothenate. ATP + (R)-Pantoate + beta-Alanine <=> AMP + Diphosphate + Pantothenate (R02473, EC 6.3.2.1). Catalysed by pantoate ligase / CMP/dCMP kinase: D0A34_09325.

Glyoxylate cycle (module M00012, partly present):
(1) Acetyl-CoA + Oxaloacetate <=> Citrate. Citrate + CoA <=> Acetyl-CoA + H2O + Oxaloacetate (R00351, EC 2.3.3.1). Catalysed by citrate synthase: D0A34_09470.
(2) Citrate <=> cis-Aconitate. Citrate <=> cis-Aconitate + H2O (R01325, EC 4.2.1.3). Catalysed by aconitate hydratase 2 / 2-methylisocitrate dehydratase: acnB (D0A34_11580).
(3) cis-Aconitate <=> Isocitrate. Isocitrate <=> cis-Aconitate + H2O (R01900, EC 4.2.1.3). Catalysed by aconitate hydratase 2 / 2-methylisocitrate dehydratase: acnB.
(4) Isocitrate <=> Glyoxylate. Reaction R00479. No gene is listed for this step.
(5) Acetyl-CoA + Glyoxylate => (S)-Malate. Reaction R00472 or R00473 then R10612. No gene is listed for this step.
(6) (S)-Malate <=> Oxaloacetate. (S)-Malate + NAD+ <=> Oxaloacetate + NADH + H+ (R00342, EC 1.1.1.37). Catalysed by malate dehydrogenase: mdh (D0A34_11550).

Phenylalanine biosynthesis, chorismate => phenylpyruvate => phenylalanine (module M00024, partly present):
(1) Chorismate <=> Prephenate (R01715, EC 5.4.99.5). Catalysed by chorismate mutase: aroH (D0A34_01685).
(2) Prephenate <=> Phenylpyruvate. Prephenate <=> Phenylpyruvate + H2O + CO2 (R01373, EC 4.2.1.51). Catalysed by prephenate dehydratase: D0A34_22430.
(3) Phenylpyruvate <=> L-Phenylalanine. L-Phenylalanine + 2-Oxoglutarate <=> Phenylpyruvate + L-Glutamate (R00694, EC 2.6.1.1, 2.6.1.9). Catalysed by aspartate aminotransferase: D0A34_15695; histidinol-phosphate aminotransferase: D0A34_04660, hisC; aspartate aminotransferase: D0A34_24800.

Further reactions:
* Acetyl-CoA <=> Acetoacetyl-CoA. 2 Acetyl-CoA <=> CoA + Acetoacetyl-CoA (R00238, EC 2.3.1.9). Catalysed by acetyl-CoA C-acetyltransferase: D0A34_26815.
* trans-Anhydromevalonate 5-phosphate <=> Isopentenyl phosphate. trans-Anhydromevalonate 5-phosphate <=> Isopentenyl phosphate + CO2 (R12895, EC 4.1.1.126). Catalysed by flavin prenyltransferase: D0A34_10775.
* (5S,6S)-6-Amino-5-hydroxycyclohexa-1,3-diene-1-carboxylate <=> (1R,6S)-6-Amino-5-oxocyclohex-2-ene-1-carboxylate (R09707, EC 5.3.3.17). Catalysed by trans-2,3-dihydro-3-hydroxyanthranilate isomerase: D0A34_24730.
* D-Ribulose 1,5-bisphosphate <=> 2-Phosphoglycolate + 3-Phospho-D-glycerate. D-Ribulose 1,5-bisphosphate + Oxygen <=> 3-Phospho-D-glycerate + 2-Phosphoglycolate (R03140, EC 4.1.1.39). Catalysed by ribulose-bisphosphate carboxylase large chain: D0A34_25535; ribulose-bisphosphate carboxylase small chain: D0A34_25545.
* 2-Phosphoglycolate <=> Glycolate. 2-Phosphoglycolate + H2O <=> Glycolate + Orthophosphate (R01334, EC 3.1.3.18). Catalysed by phosphoglycolate phosphatase: D0A34_07680, D0A34_19835, D0A34_20165.
* Glycolate + Oxygen <=> Glyoxylate + Hydrogen peroxide (R00475, EC 1.1.3.15). Catalysed by glycolate dehydrogenase FAD-linked subunit: glcD (D0A34_12030); glycolate dehydrogenase FAD-binding subunit: D0A34_06290; glycolate dehydrogenase iron-sulfur subunit: D0A34_06285.
* Glycine <=> L-Serine. 5,10-Methylenetetrahydrofolate + Glycine + H2O <=> Tetrahydrofolate + L-Serine (R00945, EC 2.1.2.1). Catalysed by glycine hydroxymethyltransferase: D0A34_09910.
* D-Glycerate <=> 3-Phospho-D-glycerate. ATP + D-Glycerate <=> ADP + 3-Phospho-D-glycerate (R01514, EC 2.7.1.31). Catalysed by D-glycerate 3-kinase: D0A34_16320.
* Glycine <=> Ammonia. Glycine + Tetrahydrofolate + NAD+ <=> 5,10-Methylenetetrahydrofolate + Ammonia + CO2 + NADH + H+ (R01221, EC 1.4.1.27). Catalysed by glycine cleavage system P protein (glycine dehydrogenase): gcvP (D0A34_12350); dihydrolipoyl dehydrogenase: lpdA (D0A34_23130); glycine cleavage system T protein (aminomethyltransferase): gcvT (D0A34_12365); glycine cleavage system H protein: gcvH (D0A34_12355).
* D-Fructose 6-phosphate <=> D-Mannose 6-phosphate. D-Mannose 6-phosphate <=> D-Fructose 6-phosphate (R00772, EC 5.3.1.8). Catalysed by mannose-6-phosphate isomerase: D0A34_11595, D0A34_15990.
* D-Mannose 6-phosphate <=> D-Mannose 1-phosphate (R01818, EC 5.4.2.8). Catalysed by mannose-1-phosphate guanylyltransferase / phosphomannomutase: D0A34_03630.
* D-Mannose 1-phosphate <=> GDP-mannose. GTP + D-Mannose 1-phosphate <=> Diphosphate + GDP-mannose (R00885, EC 2.7.7.13). Catalysed by mannose-1-phosphate guanylyltransferase: D0A34_21875; mannose-1-phosphate guanylyltransferase: D0A34_13125; mannose-1-phosphate guanylyltransferase / phosphomannomutase: D0A34_03630.
* Isopenicillin N <=> Penicillin N (R04147, EC 5.1.1.17). Catalysed by isopenicillin-N epimerase: D0A34_08910.
* Uroporphyrinogen III <=> Precorrin 2. 2 S-Adenosyl-L-methionine + Uroporphyrinogen III <=> 2 S-Adenosyl-L-homocysteine + Precorrin 2 (R03194, EC 2.1.1.107). Catalysed by uroporphyrin-III C-methyltransferase: cobA (D0A34_19595); uroporphyrinogen III methyltransferase / synthase: cobA.
* Anthraniloyl-CoA <=> 2-Methylquinolin-4-ol. Anthraniloyl-CoA + 2 Malonyl-CoA <=> 2-Methylquinolin-4-ol + 3 CO2 + 3 CoA (R12049, EC 2.3.1.-). Catalysed by acyl carrier protein: D0A34_09280.
* Indoleglycerol phosphate <=> Indole. Indoleglycerol phosphate <=> Indole + D-Glyceraldehyde 3-phosphate (R02340, EC 4.2.1.20). Catalysed by tryptophan synthase alpha chain: trpA; tryptophan synthase beta chain: trpB.
* L-Methionine <=> S-Adenosyl-L-methionine. Orthophosphate + Diphosphate + S-Adenosyl-L-methionine <=> ATP + L-Methionine + H2O (R00177, EC 2.5.1.6). Catalysed by S-adenosylmethionine synthetase: D0A34_09785.
* L-Arogenate <=> L-Tyrosine. L-Arogenate + NADP+ <=> L-Tyrosine + CO2 + NADPH + H+ (R00733, EC 1.3.1.78). Catalysed by arogenate dehydrogenase (NADP+): D0A34_12960.
* L-Arogenate <=> L-Phenylalanine. L-Arogenate <=> L-Phenylalanine + H2O + CO2 (R00691, EC 4.2.1.51). Catalysed by prephenate dehydratase: D0A34_22430.
* L-Histidine => Hercynine. L-Histidine + 3 S-Adenosyl-L-methionine + H+ <=> Hercynine + 3 S-Adenosyl-L-homocysteine (R01169, EC 2.1.1.44). Catalysed by L-histidine Nalpha-methyltransferase: egtD (D0A34_25815).
* trans,trans-Farnesyl diphosphate <=> di-trans,poly-cis-Undecaprenyl diphosphate. trans,trans-Farnesyl diphosphate + 8 Isopentenyl diphosphate <=> di-trans,poly-cis-Undecaprenyl diphosphate + 8 Diphosphate (R06447, EC 2.5.1.31). Catalysed by undecaprenyl diphosphate synthase: D0A34_16935.
* Acyl-carrier protein + Malonyl-CoA <=> Malonyl-[acyl-carrier protein]. Malonyl-CoA + Acyl-carrier protein <=> CoA + Malonyl-[acyl-carrier protein] (R01626, EC 2.3.1.39). Catalysed by [acyl-carrier-protein] S-malonyltransferase: fabD (D0A34_09220).
* Acetyl-CoA <=> Malonyl-CoA. ATP + Acetyl-CoA + HCO3- <=> ADP + Orthophosphate + Malonyl-CoA (R00742, EC 6.4.1.2). Catalysed by acetyl-CoA carboxylase, biotin carboxylase subunit: accC (D0A34_18900); acetyl-CoA carboxylase carboxyl transferase subunit alpha: accA (D0A34_07465); acetyl-CoA carboxylase carboxyl transferase subunit beta: accD (D0A34_03860); acetyl-CoA carboxylase biotin carboxyl carrier protein: accB (D0A34_12130).
* Acetaldehyde <=> Acetate. Acetaldehyde + NAD+ + H2O <=> Acetate + NADH + H+ (R00710, EC 1.2.1.3). Catalysed by aldehyde dehydrogenase (NAD+): D0A34_26610.
* Acetate <=> Acetyl-CoA. ATP + Acetate + CoA <=> AMP + Diphosphate + Acetyl-CoA (R00235, EC 6.2.1.1). Catalysed by acetyl-CoA synthetase: acs (D0A34_15895).
* cis-beta-D-Glucosyl-2-hydroxycinnamate <=> cis-2-Hydroxycinnamate. cis-beta-D-Glucosyl-2-hydroxycinnamate + H2O <=> cis-2-Hydroxycinnamate + D-Glucose (R04998, EC 3.2.1.21). Catalysed by beta-glucosidase: D0A34_00130.
* Malonyl-CoA <=> Dodecanoyl-[acyl-carrier protein]. Malonyl-CoA + Acetyl-CoA <=> Dodecanoyl-[acyl-carrier protein] (R11671). Catalysed by 3-oxoacyl-[acyl-carrier protein] reductase: fabG (D0A34_00795), D0A34_06195, D0A34_26855; enoyl-[acyl-carrier protein] reductase I: fabI (D0A34_26520); [acyl-carrier-protein] S-malonyltransferase: fabD.
* L-Aspartate <=> Oxaloacetate. L-Aspartate + 2-Oxoglutarate <=> Oxaloacetate + L-Glutamate (R00355, EC 2.6.1.1). Catalysed by aspartate aminotransferase: D0A34_15695; aspartate aminotransferase: D0A34_24800.
* 2,3-Bis-(O-geranylgeranyl)-sn-glycerol 1-phosphate <=> 2,3-Bis-(O-phytanyl)-sn-glycerol 1-phosphate. 2,3-Bis-(O-phytanyl)-sn-glycerol 1-phosphate + 8 NAD+ <=> 2,3-Bis-(O-geranylgeranyl)-sn-glycerol 1-phosphate + 8 NADH + 8 H+ (R10325, EC 1.3.1.101). Catalysed by digeranylgeranylglycerophospholipid reductase: D0A34_03765.
* 2,3-Bis-(O-geranylgeranyl)-sn-glycerol 1-phosphate <=> 2,3-Bis-(O-phytanyl)-sn-glycerol 1-phosphate. 2,3-Bis-(O-phytanyl)-sn-glycerol 1-phosphate + 8 NADP+ <=> 2,3-Bis-(O-geranylgeranyl)-sn-glycerol 1-phosphate + 8 NADPH + 8 H+ (R10326, EC 1.3.1.101). Catalysed by digeranylgeranylglycerophospholipid reductase: D0A34_03765.
* 2,3-Bis-(O-geranylgeranyl)-sn-glycerol 1-phosphate <=> 2,3-Bis-(O-phytanyl)-sn-glycerol 1-phosphate. 2,3-Bis-(O-phytanyl)-sn-glycerol 1-phosphate + Acceptor <=> 2,3-Bis-(O-geranylgeranyl)-sn-glycerol 1-phosphate + Reduced acceptor (R10331, EC 1.3.7.11). Catalysed by digeranylgeranylglycerophospholipid reductase: D0A34_03765.
* Pyruvate <=> Phosphoenolpyruvate. ATP + Pyruvate + H2O <=> AMP + Phosphoenolpyruvate + Orthophosphate (R00199, EC 2.7.9.2). Catalysed by pyruvate, water dikinase: D0A34_04740, D0A34_11000, D0A34_25780.
* Pyruvate <=> Phosphoenolpyruvate. ATP + Pyruvate <=> ADP + Phosphoenolpyruvate (R00200, EC 2.7.1.40). Catalysed by pyruvate kinase: pyk (D0A34_01700).
* Pyruvate <=> Acetyl-CoA. Pyruvate + CoA + NAD+ <=> Acetyl-CoA + CO2 + NADH + H+ (R00209, EC 1.2.1.104). Catalysed by pyruvate dehydrogenase E1 component subunit alpha: pdhA (D0A34_27295); pyruvate dehydrogenase E1 component subunit beta: D0A34_15260; dihydrolipoyl dehydrogenase: lpdA; pyruvate dehydrogenase E2 component (dihydrolipoyllysine-residue acetyltransferase): D0A34_23545.
* 4-Coumarate <=> 4-Hydroxystyrene. 4-Coumarate <=> 4-Hydroxystyrene + CO2 (R02952, EC 4.1.1.102). Catalysed by flavin prenyltransferase: D0A34_10775.
* Sinapyl alcohol <=> Syringyl lignin (R03919, EC 1.11.1.21). Catalysed by catalase-peroxidase: katG (D0A34_08800).
* Dopamine <=> 3,4-Dihydroxyphenylacetaldehyde. Dopamine + H2O + Oxygen <=> 3,4-Dihydroxyphenylacetaldehyde + Ammonia + Hydrogen peroxide (R04300, EC 1.4.3.4). Catalysed by monoamine oxidase: D0A34_15360.
* L-Tyrosine <=> 3-(4-Hydroxyphenyl)pyruvate. L-Tyrosine + 2-Oxoglutarate <=> 3-(4-Hydroxyphenyl)pyruvate + L-Glutamate (R00734, EC 2.6.1.1, 2.6.1.9). Catalysed by aspartate aminotransferase: D0A34_15695; histidinol-phosphate aminotransferase: D0A34_04660, hisC; aspartate aminotransferase: D0A34_24800.
* Coniferyl alcohol <=> Guaiacyl lignin (R02596, EC 1.11.1.21). Catalysed by catalase-peroxidase: katG.
* 4-Coumaryl alcohol <=> p-Hydroxyphenyl lignin (R04007, EC 1.11.1.21). Catalysed by catalase-peroxidase: katG.
* Geranylgeranyl diphosphate <=> Phytyl diphosphate. Geranylgeranyl diphosphate + 3 H+ + 3 NADPH <=> Phytyl diphosphate + 3 NADP+ (R02063, EC 1.3.1.83). Catalysed by geranylgeranyl diphosphate/geranylgeranyl-bacteriochlorophyllide a reductase: chlP (D0A34_25150).
* Geranylgeranyl diphosphate <=> all-trans-Nonaprenyl diphosphate. Geranylgeranyl diphosphate + 5 Isopentenyl diphosphate <=> all-trans-Nonaprenyl diphosphate + 5 Diphosphate (R09251, EC 2.5.1.85). Catalysed by all-trans-nonaprenyl-diphosphate synthase: sds (D0A34_10925).
* Dimethylallyl diphosphate <=> tRNA containing 6-isopentenyladenosine. Dimethylallyl diphosphate + tRNA adenine <=> Diphosphate + tRNA containing 6-isopentenyladenosine (R01122, EC 2.5.1.75). Catalysed by tRNA dimethylallyltransferase: miaA (D0A34_20720).
* Dimethylallyl diphosphate <=> 1-Hydroxy-2-methyl-2-butenyl 4-diphosphate. Dimethylallyl diphosphate + 2 Oxidized ferredoxin + H2O <=> 1-Hydroxy-2-methyl-2-butenyl 4-diphosphate + 2 Reduced ferredoxin + 2 H+ (R08210, EC 1.17.7.4). Catalysed by 4-hydroxy-3-methylbut-2-en-1-yl diphosphate reductase: D0A34_13300.
* Isochorismate <=> Salicylate. Isochorismate <=> Salicylate + Pyruvate (R06602, EC 4.2.99.21). Catalysed by isochorismate pyruvate lyase: D0A34_24145.
* L-Valine <=> 3-Methyl-2-oxobutanoic acid. L-Valine + Pyruvate <=> 3-Methyl-2-oxobutanoic acid + L-Alanine (R01215, EC 2.6.1.66). Catalysed by valine--pyruvate aminotransferase: D0A34_01865.
* 2-Oxoglutarate <=> Succinyl-CoA. 2-Oxoglutarate + CoA + NAD+ <=> Succinyl-CoA + CO2 + NADH + H+ (R08549, EC 1.2.1.105). Catalysed by dihydrolipoyl dehydrogenase: lpdA.
* L-Glutamate <=> 2-Oxoglutarate. 2 L-Glutamate + NADP+ <=> L-Glutamine + 2-Oxoglutarate + NADPH + H+ (R00114, EC 1.4.1.13). Catalysed by glutamate synthase (NADPH) small chain: gltD (D0A34_11900).
* L-Glutamate <=> L-Glutamyl 5-phosphate. ATP + L-Glutamate <=> ADP + L-Glutamyl 5-phosphate (R00239, EC 2.7.2.11). Catalysed by glutamate 5-kinase: proB (D0A34_07355).
* L-Glutamate <=> N-Acetyl-L-glutamate. Acetyl-CoA + L-Glutamate <=> CoA + N-Acetyl-L-glutamate (R00259, EC 2.3.1.1). Catalysed by amino-acid N-acetyltransferase: D0A34_07235; glutamate N-acetyltransferase / amino-acid N-acetyltransferase: argJ (D0A34_09965).
* N-Acetyl-L-glutamate <=> N-Acetyl-L-glutamate 5-phosphate. ATP + N-Acetyl-L-glutamate <=> ADP + N-Acetyl-L-glutamate 5-phosphate (R02649, EC 2.7.2.8). Catalysed by acetylglutamate kinase: argB (D0A34_21935).
* Uroporphyrinogen I <=> Coproporphyrinogen I. Uroporphyrinogen I <=> Coproporphyrinogen I + 4 CO2 (R04972, EC 4.1.1.37). Catalysed by uroporphyrinogen decarboxylase: D0A34_11455.
* Coproporphyrinogen III <=> Coproporphyrin III. Coproporphyrinogen III + 3 Oxygen <=> Coproporphyrin III + 3 Hydrogen peroxide (R04178, EC 1.3.3.15). Catalysed by protoporphyrinogen/coproporphyrinogen III oxidase: hemG.
* Protoporphyrin <=> Magnesium protoporphyrin. ATP + Protoporphyrin + Magnesium cation + H2O <=> ADP + Orthophosphate + Magnesium protoporphyrin + 2 H+ (R03877, EC 6.6.1.1). Catalysed by magnesium chelatase subunit H: D0A34_11980, D0A34_12900; magnesium chelatase subunit D: bchD (D0A34_17625); magnesium chelatase subunit I: bchI (D0A34_25585).
* Magnesium protoporphyrin <=> Magnesium protoporphyrin monomethyl ester. S-Adenosyl-L-methionine + Magnesium protoporphyrin <=> S-Adenosyl-L-homocysteine + Magnesium protoporphyrin monomethyl ester (R04237, EC 2.1.1.11). Catalysed by magnesium-protoporphyrin O-methyltransferase: D0A34_13255.
* Magnesium protoporphyrin monomethyl ester <=> 13(1)-Hydroxy-magnesium-protoporphyrin IX 13-monomethyl ester. Magnesium protoporphyrin monomethyl ester + NADPH + H+ + Oxygen <=> 13(1)-Hydroxy-magnesium-protoporphyrin IX 13-monomethyl ester + NADP+ + H2O (R06265, EC 1.14.13.81). Catalysed by magnesium-protoporphyrin IX monomethyl ester (oxidative) cyclase: acsF (D0A34_17970).
* 13(1)-Hydroxy-magnesium-protoporphyrin IX 13-monomethyl ester <=> 13(1)-Oxo-magnesium-protoporphyrin IX 13-monomethyl ester. 13(1)-Hydroxy-magnesium-protoporphyrin IX 13-monomethyl ester + NADPH + H+ + Oxygen <=> 13(1)-Oxo-magnesium-protoporphyrin IX 13-monomethyl ester + NADP+ + 2 H2O (R06266, EC 1.14.13.81). Catalysed by magnesium-protoporphyrin IX monomethyl ester (oxidative) cyclase: acsF.
* 13(1)-Oxo-magnesium-protoporphyrin IX 13-monomethyl ester <=> Divinylprotochlorophyllide. 13(1)-Oxo-magnesium-protoporphyrin IX 13-monomethyl ester + NADPH + H+ + Oxygen <=> Divinylprotochlorophyllide + NADP+ + 2 H2O (R06267, EC 1.14.13.81). Catalysed by magnesium-protoporphyrin IX monomethyl ester (oxidative) cyclase: acsF.
* Biliverdin <=> (3Z)-Phycocyanobilin. Biliverdin + 4 Reduced ferredoxin <=> (3Z)-Phycocyanobilin + 4 Oxidized ferredoxin (R05817, EC 1.3.7.5). Catalysed by phycocyanobilin:ferredoxin oxidoreductase: D0A34_25505.
* Heme <=> Heme O. Heme + H2O + trans,trans-Farnesyl diphosphate <=> Heme O + Diphosphate (R07411, EC 2.5.1.141). Catalysed by heme o synthase: D0A34_21365.
* Heme O <=> Heme A. Heme O + H2O + 2 Acceptor <=> Heme A + 2 Reduced acceptor (R07412, EC 1.17.99.9). Catalysed by heme a synthase: D0A34_21370.
* Heme <=> Biliverdin. Heme + 6 Reduced ferredoxin + 3 Oxygen + 6 H+ <=> Biliverdin + Fe2+ + CO + 6 Oxidized ferredoxin + 3 H2O (R11579, EC 1.14.15.20). Catalysed by heme oxygenase (biliverdin-producing, ferredoxin): D0A34_20730.
* 3-Phospho-D-glycerate <=> 3-Phospho-D-glyceroyl phosphate. ATP + 3-Phospho-D-glycerate <=> ADP + 3-Phospho-D-glyceroyl phosphate (R01512, EC 2.7.2.3). Catalysed by phosphoglycerate kinase: pgk (D0A34_03455).
* 3-Phospho-D-glycerate <=> 3-Phosphonooxypyruvate. 3-Phospho-D-glycerate + NAD+ <=> 3-Phosphonooxypyruvate + NADH + H+ (R01513, EC 1.1.1.95). Catalysed by D-3-phosphoglycerate dehydrogenase / 2-oxoglutarate reductase: D0A34_00820.
* L-Serine <=> Pyruvate. L-Serine <=> Pyruvate + Ammonia (R00220, EC 4.3.1.19). Catalysed by threonine dehydratase: ilvA (D0A34_03225).
* L-Homocysteine <=> L-Methionine. 5-Methyltetrahydrofolate + L-Homocysteine <=> Tetrahydrofolate + L-Methionine (R00946, EC 2.1.1.13). Catalysed by 5-methyltetrahydrofolate--homocysteine methyltransferase: metH (D0A34_21555).
* 2-(2'-Methylthio)ethylmalic acid <=> 3-(2'-Methylthio)ethylmalic acid (R08620, EC 4.2.1.170). Catalysed by 3-isopropylmalate/(R)-2-methylmalate dehydratase large subunit: D0A34_20280.
* 2-Oxo-5-methylthiopentanoic acid <=> Homomethionine. 2-Oxo-5-methylthiopentanoic acid + L-Amino acid <=> Homomethionine + 2-Oxo acid (R08622, EC 2.6.1.-). Catalysed by branched-chain amino acid aminotransferase: D0A34_03515.
* 2-Phospho-D-glycerate <=> Phosphoenolpyruvate. 2-Phospho-D-glycerate <=> Phosphoenolpyruvate + H2O (R00658, EC 4.2.1.11). Catalysed by enolase 1/2/3: D0A34_04300.
* 2-Phospho-D-glycerate <=> 3-Phospho-D-glycerate (R01518, EC 5.4.2.12). Catalysed by 2,3-bisphosphoglycerate-independent phosphoglycerate mutase: D0A34_12220.
